SRR9206332.asm1 (Gibbons-Lab/2021_microbiome_course_data): Exchange and demand reactions
Organism: an organism or community that the file does not name
197 reactions.

Boundary reactions, cytosol, leaves the system: 2-Octaprenyl-6-hydroxyphenol; 4-Hydroxy-benzyl alcohol.

Boundary reactions, extracellular space, both ways: (S)-Propane-1,2-diol; 1,4-alpha-D-glucan; N 2 methyl 3 5 dinitrophenyl 4 methyl 3 5 dinitroaniline; 2 methylpropanoic acid; D-Glycerate 2-phosphate; N N bis 3 5 dinitrotolyl amine; 3 AMP; 3 CMP; Guanosine 3 phosphate; 3 methylbutanoic acid; 3-Phospho-D-glycerate; 3 UMP; 4-Aminobutanoate; 4-Aminobenzoate; Trans 4 Hydroxy L proline; L-alanine-D-glutamate-meso-2,6-diaminoheptanedioate; L-alanine-L-glutamate; Alpha L Arabinan; 3 Hydroxypentanoic acid; D-Arabitol; Acetaldehyde; N-Acetyl-D-glucosamine; N-Acetyl-L-glutamate; N-Acetyl-D-mannosamine; N-Acetylmuramate; R Acetoin; 2-Oxoglutarate; D-Alanine; L-Alanine; Alginate 5 units of D mannuronate completelly acetylated; Allantoin; N-Acetyl-D-glucosamine(anhydrous)N-Acetylmuramic acid; L-Arabinose; Alpha-L-Arabinan (3 subunits); Arbutin 6-phosphate; Arbutin; L-Arginine; L-Asparagine; L-Aspartate; Benzoate; Calcium; L-Carnosine; Cellobiose; Choline; Citrate; Chloride; CO2; Co2+; Copper; L-Cysteine; Deoxyadenosine; Decanoate (n-C10:0); Deoxycytidine; Deoxyguanosine; Dihydroxyacetone; Diacetyl; Deoxyinosine; Deoxyuridine; Enterochelin; Ethanolamine; D-Fructose 6-phosphate; Formaldehyde; Fe2+; Iron (Fe3+); Fe(III)dicitrate; Ferrypyoverdine P putida KT2440 specific; Fe-enterobactin; Folate; Formate; D-Fructose; Sn-Glycero-3-phosphocholine; Glycerophosphoglycerol; Glycerophosphoserine; D-Glucose 6-phosphate; Beta D-Galactose; D-Galactose; Galactitol; D-Galacturonate; D-Glucosamine 6-phosphate; D-Glucosamine; Glycolaldehyde; D-Glucose; D-Glucuronate; L-Glutamine; L-Glutamate; Beta-1,3/1,4-glucan (Barley, n=4, Glc beta1->3,4 Glc); Beta-1,3/1,4-glucan (Barley, n=6, Glc beta1->3,4 Glc); Glycine; D-Glyceraldehyde; Glycine betaine; Glycerol 3-phosphate; Glycerol; Reduced glutathione; Guanine; Hydrogen peroxide; H2O; Hydrogen sulfide; H+; L-Histidine; Hexanoate (n-C6:0); Isobutanol; L-Isoleucine; Indole; Myo-Inositol; Inosine; Iron bound extracellular staphyloferrin A; Iron bound extracellular staphyloferrin B; Potassium; L-Lactate; Lactose; L-Leucine; Laminaribiose; L-Lysine; L-Lyxose; M-Xylene; L-Malate; Maltose; D-Mannose 6-phosphate; D-Mannose; Mannotriose (beta-1,4); Melibiose; Methanol; D-Methionine; L-Methionine; L Methionine S oxide; Magnesium; Manganese; D-Mannitol; Molybdate; Methanesulfonate; Nitrous oxide; Nicotinate; Nicotinamide; Ammonium; Nitrite; Nitrate; Nitric oxide; O2; Octadecenoate (n-C18:1); Octanoate (n-C8:0); Oxalate; P-methyltoluene; Phenylacetaldehyde; Phenylethyl alcohol; Phenethylamine; Phosphoenolpyruvate; L-Phenylalanine; Protoheme; Phosphate; Propanoyl phosphate.

Boundary reactions, extracellular space, both ways: Phosphonate; L-Proline; L-Prolinylglycine; O-Phospho-L-serine; Pentanoate; Putrescine; Pyoverdine P putida specific; Raffinose; L-Rhamnose; Salmochelin-S4; Salmochelin-S4-Fe-III; D-Sorbitol; D-Serine; L-Serine; Sulfite; Sulfate; Spermidine; Staphyloferrin A; Staphyloferrin B; Sucrose; D-tartrate; Tetrathionate; Thiamin; L-Threonine; L-Threonine O-3-phosphate; Thymine; Thymidine; 2 4 6 Trinitrotoluene; Toluene; Trehalose; L-Tryptophan; Thiosulfate; L-Tyrosine; Undecaprenyl diphosphate; Undecaprenyl phosphate; UDPglucose; Uracil; Urea; L-Valine; Xanthosine; Xylotriose; D-Xylose; Xylan (4 backbone units, 1 glcur side chain); Xylobiose; Zinc.